Reactions with no subsystem in an organism or community that the file does not name (part 2 of 2)
Subsystem of bin25_IDBA_re-assembly_contigs.fa_assembly.RAST.mdl (vicru93/Community-scale-metabolic-modelling-in-AD), a genome-scale metabolic model of an organism or community that the file does not name. It holds 112 reactions and 266 genes.

reaction | equation | compartment | EC | gene rule | PMID
rxn05435_c0: 8-methyl-trans-dec-2-enoyl-ACP:NAD+ oxidoreductase (A-specific) | NADH + H+ + 8-methyl-trans-dec-2-enoyl-ACP → NAD + 8-methyl-decanoyl-ACP | cytosol | 1.3.1.0 | bin25_IDBA_re-assembly_contigs.fa_assembly.RAST.CDS.869_mRNA and bin25_IDBA_re-assembly_contigs.fa_assembly.RAST.CDS.869 | -
rxn05450_c0: 14-methyl-trans-pentadec-2-enoyl-ACP:NAD+ oxidoreductase (A-specific) | NADH + H+ + 14-methyl-trans-pentadec-2-enoyl-ACP → NAD + 14-methyl-pentadecanoyl-ACP | cytosol | 1.3.1.0 | bin25_IDBA_re-assembly_contigs.fa_assembly.RAST.CDS.869_mRNA and bin25_IDBA_re-assembly_contigs.fa_assembly.RAST.CDS.869 | -
rxn05443_c0: 13-methyl-trans-tetra-dec-2-enoyl-ACP:NAD+ oxidoreductase (A-specific) | NADH + H+ + 13-methyl-trans-tetra-dec-2-enoyl-ACP → NAD + 13-methyl-tetra-decanoyl-ACP | cytosol | 1.3.1.0 | bin25_IDBA_re-assembly_contigs.fa_assembly.RAST.CDS.869_mRNA and bin25_IDBA_re-assembly_contigs.fa_assembly.RAST.CDS.869 | -
rxn05448_c0: 10-methyl-trans-undec-2-enoyl-ACP:NAD+ oxidoreductase (A-specific) | NADH + H+ + 10-methyl-trans-undec-2-enoyl-ACP → NAD + 10-methyl-undecanoyl-ACP | cytosol | 1.3.1.0 | bin25_IDBA_re-assembly_contigs.fa_assembly.RAST.CDS.869_mRNA and bin25_IDBA_re-assembly_contigs.fa_assembly.RAST.CDS.869 | -
rxn05446_c0: 6-methyl-trans-hept-2-enoyl-ACP:NAD+ oxidoreductase (A-specific) | NADH + H+ + 6-methyl-trans-hept-2-enoyl-ACP → NAD + 6-methyl-heptanoyl-ACP | cytosol | 1.3.1.0 | bin25_IDBA_re-assembly_contigs.fa_assembly.RAST.CDS.869_mRNA and bin25_IDBA_re-assembly_contigs.fa_assembly.RAST.CDS.869 | -
rxn05398_c0: 11-methyl-3-hydroxy-dodecanoyl-ACP hydro-lyase | 11-methyl-3-hydroxy-dodecanoyl-ACP ⇌ H2O + 11-methyl-trans-dodec-2-enoyl-ACP | cytosol | 4.2.1.0 | bin25_IDBA_re-assembly_contigs.fa_assembly.RAST.CDS.1771 | -
rxn05442_c0: 11-methyl-trans-dodec-2-enoyl-ACP:NAD+ oxidoreductase (A-specific) | NADH + H+ + 11-methyl-trans-dodec-2-enoyl-ACP → NAD + 11-methyl-dodecanoyl-ACP | cytosol | 1.3.1.0 | bin25_IDBA_re-assembly_contigs.fa_assembly.RAST.CDS.869_mRNA and bin25_IDBA_re-assembly_contigs.fa_assembly.RAST.CDS.869 | -
rxn05381_c0: 14-methyl-3-hydroxy-hexa-decanoyl-ACP hydro-lyase | 14-methyl-3-hydroxy-hexa-decanoyl-ACP ⇌ H2O + 14-methyl-trans-hexa-dec-2-enoyl-ACP | cytosol | 4.2.1.0 | bin25_IDBA_re-assembly_contigs.fa_assembly.RAST.CDS.1771 | -
rxn05438_c0: 14-methyl-trans-hexa-dec-2-enoyl-ACP:NAD+ oxidoreductase (A-specific) | NADH + H+ + 14-methyl-trans-hexa-dec-2-enoyl-ACP → NAD + 14-methyl-hexa-decanoyl-ACP | cytosol | 1.3.1.0 | bin25_IDBA_re-assembly_contigs.fa_assembly.RAST.CDS.869_mRNA and bin25_IDBA_re-assembly_contigs.fa_assembly.RAST.CDS.869 | -
rxn05735_c0: aldehyde dehydrogenase (aminoacetaldehyde, NAD) | H2O + NAD + Aminoacetaldehyde → NADH + Glycine + 2 H+ | cytosol | - | bin25_IDBA_re-assembly_contigs.fa_assembly.RAST.CDS.837 and bin25_IDBA_re-assembly_contigs.fa_assembly.RAST.CDS.837_mRNA | -
rxn12643_c0: aminopeptidase | H2O + Ala-Leu → L-Alanine + L-Leucine | cytosol | 3.4.13.18 | (bin25_IDBA_re-assembly_contigs.fa_assembly.RAST.CDS.805 and bin25_IDBA_re-assembly_contigs.fa_assembly.RAST.CDS.805_mRNA) or (bin25_IDBA_re-assembly_contigs.fa_assembly.RAST.CDS.2010_mRNA and bin25_IDBA_re-assembly_contigs.fa_assembly.RAST.CDS.2010) or (bin25_IDBA_re-assembly_contigs.fa_assembly.RAST.CDS.2432_mRNA and bin25_IDBA_re-assembly_contigs.fa_assembly.RAST.CDS.2432) or bin25_IDBA_re-assembly_contigs.fa_assembly.RAST.CDS.1509 or bin25_IDBA_re-assembly_contigs.fa_assembly.RAST.CDS.1509 | -
rxn05406_c0: 15-methyl-3-hydroxy-hexa-decanoyl-ACP hydro-lyase | 15-methyl-3-hydroxy-hexa-decanoyl-ACP ⇌ H2O + 15-methyl-trans-hexa-dec-2-enoyl-ACP | cytosol | 4.2.1.0 | bin25_IDBA_re-assembly_contigs.fa_assembly.RAST.CDS.1771 | -
rxn05444_c0: 15-methyl-trans-hexa-dec-2-enoyl-ACP:NAD+ oxidoreductase (A-specific) | NADH + H+ + 15-methyl-trans-hexa-dec-2-enoyl-ACP → NAD + 15-methyl-hexa-decanoyl-ACP | cytosol | 1.3.1.0 | bin25_IDBA_re-assembly_contigs.fa_assembly.RAST.CDS.869_mRNA and bin25_IDBA_re-assembly_contigs.fa_assembly.RAST.CDS.869 | -
rxn05251_c0: FACOAL170(anteiso) | ATP + CoA + fa12 → PPi + AMP + fa12coa | cytosol | 6.2.1.3 | bin25_IDBA_re-assembly_contigs.fa_assembly.RAST.CDS.2151 and bin25_IDBA_re-assembly_contigs.fa_assembly.RAST.CDS.2150 and bin25_IDBA_re-assembly_contigs.fa_assembly.RAST.CDS.1157_mRNA and bin25_IDBA_re-assembly_contigs.fa_assembly.RAST.CDS.614 and bin25_IDBA_re-assembly_contigs.fa_assembly.RAST.CDS.683_mRNA and bin25_IDBA_re-assembly_contigs.fa_assembly.RAST.CDS.614_mRNA and bin25_IDBA_re-assembly_contigs.fa_assembly.RAST.CDS.2150_mRNA and bin25_IDBA_re-assembly_contigs.fa_assembly.RAST.CDS.319 and bin25_IDBA_re-assembly_contigs.fa_assembly.RAST.CDS.2151_mRNA and bin25_IDBA_re-assembly_contigs.fa_assembly.RAST.CDS.683 and bin25_IDBA_re-assembly_contigs.fa_assembly.RAST.CDS.1157 and bin25_IDBA_re-assembly_contigs.fa_assembly.RAST.CDS.319_mRNA | -
rxn03269_c0: dTDP-6-deoxy-L-mannose:NADP+ 4-oxidoreductase | NADP + GDP-L-rhamnose ⇌ NADPH + H+ + GDP-4-oxo-L-rhamnose | cytosol | 1.1.1.133 | bin25_IDBA_re-assembly_contigs.fa_assembly.RAST.CDS.2458_mRNA and bin25_IDBA_re-assembly_contigs.fa_assembly.RAST.CDS.2458 | -
rxn10258_c0: isohexadecanoyl-Diacylglycerol kinase | ATP + 1,2-Diisohexadecanoyl-sn-glycerol → ADP + 1,2-diisohexadecanoyl-sn-glycerol 3-phosphate | cytosol | 2.7.1.107 | bin25_IDBA_re-assembly_contigs.fa_assembly.RAST.CDS.2248_mRNA and bin25_IDBA_re-assembly_contigs.fa_assembly.RAST.CDS.2248 | -
rxn10225_c0: isohexadecanoyl-phosphatidate cytidylyltransferase | CTP + 1,2-diisohexadecanoyl-sn-glycerol 3-phosphate → PPi + H+ + CDP-1,2-diisohexadecanoylglycerol | cytosol | 2.7.7.41 | bin25_IDBA_re-assembly_contigs.fa_assembly.RAST.CDS.1923 and bin25_IDBA_re-assembly_contigs.fa_assembly.RAST.CDS.1923_mRNA | -
rxn10231_c0: isohexadecanoyl-CDPdiacylglycerol-serine O-phosphatidyltransferase | L-Serine + CDP-1,2-diisohexadecanoylglycerol → CMP + 2 H+ + Diisohexadecanoylphosphatidylserine | cytosol | 2.7.8.8 | bin25_IDBA_re-assembly_contigs.fa_assembly.RAST.CDS.1679 and bin25_IDBA_re-assembly_contigs.fa_assembly.RAST.CDS.1679_mRNA | -
rxn10237_c0: isohexadecanoyl-phosphatidylserine decarboxylase | 2 H+ + Diisohexadecanoylphosphatidylserine → CO2 + Diisohexadecanoylphosphatidylethanolamine | cytosol | 4.1.1.65 | bin25_IDBA_re-assembly_contigs.fa_assembly.RAST.CDS.1678_mRNA and bin25_IDBA_re-assembly_contigs.fa_assembly.RAST.CDS.1678 | -
rxn00066_c0: NADH:hydrogen-peroxide oxidoreductase | NADH + H2O2 + H+ → 2 H2O + NAD | cytosol | 1.11.1.1 | bin25_IDBA_re-assembly_contigs.fa_assembly.RAST.CDS.513_mRNA and bin25_IDBA_re-assembly_contigs.fa_assembly.RAST.CDS.513 and bin25_IDBA_re-assembly_contigs.fa_assembly.RAST.CDS.2268 and bin25_IDBA_re-assembly_contigs.fa_assembly.RAST.CDS.2268_mRNA | -
rxn10253_c0: isoheptadecanoyl-Diacylglycerol kinase | ATP + 1,2-Diisoheptadecanoyl-sn-glycerol ⇌ ADP + 1,2-diisoheptadecanoyl-sn-glycerol 3-phosphate | cytosol | 2.7.1.107 | bin25_IDBA_re-assembly_contigs.fa_assembly.RAST.CDS.2248_mRNA and bin25_IDBA_re-assembly_contigs.fa_assembly.RAST.CDS.2248 | -
rxn10220_c0: isoheptadecanoyl-phosphatidate cytidylyltransferase | CTP + 1,2-diisoheptadecanoyl-sn-glycerol 3-phosphate → PPi + H+ + CDP-1,2-diisoheptadecanoylglycerol | cytosol | 2.7.7.41 | bin25_IDBA_re-assembly_contigs.fa_assembly.RAST.CDS.1923 and bin25_IDBA_re-assembly_contigs.fa_assembly.RAST.CDS.1923_mRNA | -
rxn10226_c0: isoheptadecanoyl-CDPdiacylglycerol-serine O-phosphatidyltransferase | L-Serine + CDP-1,2-diisoheptadecanoylglycerol → CMP + 2 H+ + Diisoheptadecanoylphosphatidylserine | cytosol | 2.7.8.8 | bin25_IDBA_re-assembly_contigs.fa_assembly.RAST.CDS.1679 and bin25_IDBA_re-assembly_contigs.fa_assembly.RAST.CDS.1679_mRNA | -
rxn10232_c0: isoheptadecanoyl-phosphatidylserine decarboxylase | 2 H+ + Diisoheptadecanoylphosphatidylserine → CO2 + Diisoheptadecanoylphosphatidylethanolamine | cytosol | 4.1.1.65 | bin25_IDBA_re-assembly_contigs.fa_assembly.RAST.CDS.1678_mRNA and bin25_IDBA_re-assembly_contigs.fa_assembly.RAST.CDS.1678 | -
rxn09996_c0: teichuronic acid (n=45), unlinked, GalNAc-GlcA repeated | 45 UDPglucuronate + 45 UDP-N-acetyl-D-galactosamine ⇌ 45 UDP + 45 UMP + teichuronic acid (GlcA + GalNac, 45 repeating unit) | cytosol | - | bin25_IDBA_re-assembly_contigs.fa_assembly.RAST.CDS.439 and bin25_IDBA_re-assembly_contigs.fa_assembly.RAST.CDS.2381 | -
rxn05373_c0: 10-methyl-3-hydroxy-dodecanoyl-ACP hydro-lyase | 10-methyl-3-hydroxy-dodecanoyl-ACP ⇌ H2O + 10-methyl-trans-dodec-2-enoyl-ACP | cytosol | 4.2.1.0 | bin25_IDBA_re-assembly_contigs.fa_assembly.RAST.CDS.1771 | -
rxn05436_c0: 10-methyl-trans-dodec-2-enoyl-ACP:NAD+ oxidoreductase (A-specific) | NADH + H+ + 10-methyl-trans-dodec-2-enoyl-ACP → NAD + 10-methyl-dodecanoyl-ACP | cytosol | 1.3.1.0 | bin25_IDBA_re-assembly_contigs.fa_assembly.RAST.CDS.869_mRNA and bin25_IDBA_re-assembly_contigs.fa_assembly.RAST.CDS.869 | -
rxn05460_c0: 3-Oxooctodecanoyl-ACP:malonyl-[acyl-carrier-protein] C-acyltransferase (decarboxylating) | hexadecanoyl-acp + Malonyl-acyl-carrierprotein- → CO2 + ACP + 3-Oxooctodecanoyl-ACP | cytosol | 2.3.1.0 | bin25_IDBA_re-assembly_contigs.fa_assembly.RAST.CDS.77 and bin25_IDBA_re-assembly_contigs.fa_assembly.RAST.CDS.77_mRNA | -
rxn05461_c0: 3-Hydroxyoctodecanoyl-ACP:NADP+ oxidoreductase | NADPH + H+ + 3-Oxooctodecanoyl-ACP ⇌ NADP + 3-Hydroxyoctodecanoyl-ACP | cytosol | 1.1.1.0 | bin25_IDBA_re-assembly_contigs.fa_assembly.RAST.CDS.405 | -
rxn05462_c0: trans-Octodec-2-enoyl-ACP hydro-lyase | 3-Hydroxyoctodecanoyl-ACP ⇌ H2O + trans-Octodec-2-enoyl-ACP | cytosol | 4.2.1.0 | bin25_IDBA_re-assembly_contigs.fa_assembly.RAST.CDS.1771 | -
rxn05464_c0: trans-Octodec-2-enoyl-ACP:NAD+ oxidoreductase (A-specific) | NADH + H+ + trans-Octodec-2-enoyl-ACP → NAD + Octodecanoyl-ACP | cytosol | 1.3.1.0 | bin25_IDBA_re-assembly_contigs.fa_assembly.RAST.CDS.869_mRNA and bin25_IDBA_re-assembly_contigs.fa_assembly.RAST.CDS.869 | -
rxn10257_c0: anteisopentadecanoyl-Diacylglycerol kinase | ATP + 1,2-Dianteisopentadecanoyl-sn-glycerol ⇌ ADP + 1,2-dianteisopentadecanoyl-sn-glycerol 3-phosphate | cytosol | 2.7.1.107 | bin25_IDBA_re-assembly_contigs.fa_assembly.RAST.CDS.2248_mRNA and bin25_IDBA_re-assembly_contigs.fa_assembly.RAST.CDS.2248 | -
rxn10224_c0: anteisopentadecanoyl-phosphatidate cytidylyltransferase | CTP + 1,2-dianteisopentadecanoyl-sn-glycerol 3-phosphate → PPi + H+ + CDP-1,2-dianteisopentadecanoylglycerol | cytosol | 2.7.7.41 | bin25_IDBA_re-assembly_contigs.fa_assembly.RAST.CDS.1923 and bin25_IDBA_re-assembly_contigs.fa_assembly.RAST.CDS.1923_mRNA | -
rxn10230_c0: anteisopentadecanoyl-CDPdiacylglycerol-serine O-phosphatidyltransferase | L-Serine + CDP-1,2-dianteisopentadecanoylglycerol → CMP + 2 H+ + Dianteisopentadecanoylphosphatidylserine | cytosol | 2.7.8.8 | bin25_IDBA_re-assembly_contigs.fa_assembly.RAST.CDS.1679 and bin25_IDBA_re-assembly_contigs.fa_assembly.RAST.CDS.1679_mRNA | -
rxn10236_c0: anteisopentadecanoyl-phosphatidylserine decarboxylase | 2 H+ + Dianteisopentadecanoylphosphatidylserine → CO2 + Dianteisopentadecanoylphosphatidylethanolamine | cytosol | 4.1.1.65 | bin25_IDBA_re-assembly_contigs.fa_assembly.RAST.CDS.1678_mRNA and bin25_IDBA_re-assembly_contigs.fa_assembly.RAST.CDS.1678 | -
rxn05294_c0: DNA synthesis | 0.516638 dATP + 0.516638 dGTP + 0.516638 dCTP + 0.516638 TTP → DNA + 2.06655 PPi | cytosol | - | bin25_IDBA_re-assembly_contigs.fa_assembly.RAST.CDS.47_mRNA and bin25_IDBA_re-assembly_contigs.fa_assembly.RAST.CDS.594 and bin25_IDBA_re-assembly_contigs.fa_assembly.RAST.CDS.162_mRNA and bin25_IDBA_re-assembly_contigs.fa_assembly.RAST.CDS.385_mRNA and bin25_IDBA_re-assembly_contigs.fa_assembly.RAST.CDS.177_mRNA and bin25_IDBA_re-assembly_contigs.fa_assembly.RAST.CDS.385 and bin25_IDBA_re-assembly_contigs.fa_assembly.RAST.CDS.1386_mRNA and bin25_IDBA_re-assembly_contigs.fa_assembly.RAST.CDS.177 and bin25_IDBA_re-assembly_contigs.fa_assembly.RAST.CDS.1318_mRNA and bin25_IDBA_re-assembly_contigs.fa_assembly.RAST.CDS.2014 and bin25_IDBA_re-assembly_contigs.fa_assembly.RAST.CDS.1057 and bin25_IDBA_re-assembly_contigs.fa_assembly.RAST.CDS.1057_mRNA and bin25_IDBA_re-assembly_contigs.fa_assembly.RAST.CDS.756 and bin25_IDBA_re-assembly_contigs.fa_assembly.RAST.CDS.156_mRNA and bin25_IDBA_re-assembly_contigs.fa_assembly.RAST.CDS.327_mRNA and bin25_IDBA_re-assembly_contigs.fa_assembly.RAST.CDS.594_mRNA and bin25_IDBA_re-assembly_contigs.fa_assembly.RAST.CDS.2014_mRNA and bin25_IDBA_re-assembly_contigs.fa_assembly.RAST.CDS.156 and bin25_IDBA_re-assembly_contigs.fa_assembly.RAST.CDS.162 and bin25_IDBA_re-assembly_contigs.fa_assembly.RAST.CDS.1209_mRNA and bin25_IDBA_re-assembly_contigs.fa_assembly.RAST.CDS.1318 and bin25_IDBA_re-assembly_contigs.fa_assembly.RAST.CDS.47 and bin25_IDBA_re-assembly_contigs.fa_assembly.RAST.CDS.1386 and bin25_IDBA_re-assembly_contigs.fa_assembly.RAST.CDS.756_mRNA and bin25_IDBA_re-assembly_contigs.fa_assembly.RAST.CDS.1209 and bin25_IDBA_re-assembly_contigs.fa_assembly.RAST.CDS.327 | -
rxn05247_c0: FACOAL140(ISO) | ATP + CoA + fa1 → PPi + AMP + fa1coa | cytosol | 6.2.1.3 | bin25_IDBA_re-assembly_contigs.fa_assembly.RAST.CDS.2151 and bin25_IDBA_re-assembly_contigs.fa_assembly.RAST.CDS.2150 and bin25_IDBA_re-assembly_contigs.fa_assembly.RAST.CDS.1157_mRNA and bin25_IDBA_re-assembly_contigs.fa_assembly.RAST.CDS.614 and bin25_IDBA_re-assembly_contigs.fa_assembly.RAST.CDS.683_mRNA and bin25_IDBA_re-assembly_contigs.fa_assembly.RAST.CDS.614_mRNA and bin25_IDBA_re-assembly_contigs.fa_assembly.RAST.CDS.2150_mRNA and bin25_IDBA_re-assembly_contigs.fa_assembly.RAST.CDS.319 and bin25_IDBA_re-assembly_contigs.fa_assembly.RAST.CDS.2151_mRNA and bin25_IDBA_re-assembly_contigs.fa_assembly.RAST.CDS.683 and bin25_IDBA_re-assembly_contigs.fa_assembly.RAST.CDS.1157 and bin25_IDBA_re-assembly_contigs.fa_assembly.RAST.CDS.319_mRNA | -
rxn09978_c0: beta-glucosidase (methyl-alpha-D-glucoside) | H2O + alpha-Methyl-D-glucoside ⇌ D-Glucose + Methanol | cytosol | 3.2.1.21 | bin25_IDBA_re-assembly_contigs.fa_assembly.RAST.CDS.2255_mRNA and bin25_IDBA_re-assembly_contigs.fa_assembly.RAST.CDS.2255 and bin25_IDBA_re-assembly_contigs.fa_assembly.RAST.CDS.534_mRNA and bin25_IDBA_re-assembly_contigs.fa_assembly.RAST.CDS.534 | -
rxn09979_c0: beta-glucosidase | H2O + beta-Methylglucoside ⇌ D-Glucose + Methanol | cytosol | 3.2.1.21 | bin25_IDBA_re-assembly_contigs.fa_assembly.RAST.CDS.2255_mRNA and bin25_IDBA_re-assembly_contigs.fa_assembly.RAST.CDS.2255 and bin25_IDBA_re-assembly_contigs.fa_assembly.RAST.CDS.534_mRNA and bin25_IDBA_re-assembly_contigs.fa_assembly.RAST.CDS.534 | -
rxn05441_c0: 9-methyl-trans-dec-2-enoyl-ACP:NAD+ oxidoreductase (A-specific) | NADH + H+ + 9-methyl-trans-dec-2-enoyl-ACP → NAD + 9-methyl-decanoyl-ACP | cytosol | 1.3.1.0 | bin25_IDBA_re-assembly_contigs.fa_assembly.RAST.CDS.869_mRNA and bin25_IDBA_re-assembly_contigs.fa_assembly.RAST.CDS.869 | -
rxn05445_c0: 4-methyl-trans-pent-2-enoyl-ACP:NAD+ oxidoreductase (A-specific) | NADH + H+ + 4-methyl-trans-pent-2-enoyl-ACP → NAD + 4-methyl-pentanoyl-ACP | cytosol | 1.3.1.0 | bin25_IDBA_re-assembly_contigs.fa_assembly.RAST.CDS.869_mRNA and bin25_IDBA_re-assembly_contigs.fa_assembly.RAST.CDS.869 | -
rxn05449_c0: 12-methyl-trans-tridec-2-enoyl-ACP:NAD+ oxidoreductase (A-specific) | NADH + H+ + 12-methyl-trans-tridec-2-enoyl-ACP → NAD + 12-methyl-tridecanoyl-ACP | cytosol | 1.3.1.0 | bin25_IDBA_re-assembly_contigs.fa_assembly.RAST.CDS.869_mRNA and bin25_IDBA_re-assembly_contigs.fa_assembly.RAST.CDS.869 | -
rxn07438_c0: peptide-methionine:thioredoxin-disulfide S-oxidoreductase | H2O + trdox + Peptide-L-methionine ⇌ trdrd + Peptide-L-methionine (R)-S-oxide | cytosol | 1.8.4.12 | bin25_IDBA_re-assembly_contigs.fa_assembly.RAST.CDS.724 and bin25_IDBA_re-assembly_contigs.fa_assembly.RAST.CDS.724_mRNA | -
rxn05252_c0: FACOAL170(ISO) | ATP + CoA + fa11 → PPi + AMP + fa11coa | cytosol | 6.2.1.3 | bin25_IDBA_re-assembly_contigs.fa_assembly.RAST.CDS.2151 and bin25_IDBA_re-assembly_contigs.fa_assembly.RAST.CDS.2150 and bin25_IDBA_re-assembly_contigs.fa_assembly.RAST.CDS.1157_mRNA and bin25_IDBA_re-assembly_contigs.fa_assembly.RAST.CDS.614 and bin25_IDBA_re-assembly_contigs.fa_assembly.RAST.CDS.683_mRNA and bin25_IDBA_re-assembly_contigs.fa_assembly.RAST.CDS.614_mRNA and bin25_IDBA_re-assembly_contigs.fa_assembly.RAST.CDS.2150_mRNA and bin25_IDBA_re-assembly_contigs.fa_assembly.RAST.CDS.319 and bin25_IDBA_re-assembly_contigs.fa_assembly.RAST.CDS.2151_mRNA and bin25_IDBA_re-assembly_contigs.fa_assembly.RAST.CDS.683 and bin25_IDBA_re-assembly_contigs.fa_assembly.RAST.CDS.1157 and bin25_IDBA_re-assembly_contigs.fa_assembly.RAST.CDS.319_mRNA | -
rxn05361_c0: 4-methyl-3-hydroxy-hexanoyl-ACP hydro-lyase | 4-methyl-3-hydroxy-hexanoyl-ACP ⇌ H2O + 4-methyl-trans-hex-2-enoyl-ACP | cytosol | 4.2.1.0 | bin25_IDBA_re-assembly_contigs.fa_assembly.RAST.CDS.1771 | -
rxn05433_c0: 4-methyl-trans-hex-2-enoyl-ACP:NAD+ oxidoreductase (A-specific) | NADH + H+ + 4-methyl-trans-hex-2-enoyl-ACP → NAD + 4-methyl-hexanoyl-ACP | cytosol | 1.3.1.0 | bin25_IDBA_re-assembly_contigs.fa_assembly.RAST.CDS.869_mRNA and bin25_IDBA_re-assembly_contigs.fa_assembly.RAST.CDS.869 | -
rxn05249_c0: FACOAL150(ISO) | ATP + CoA + fa3 → PPi + AMP + fa3coa | cytosol | 6.2.1.3 | bin25_IDBA_re-assembly_contigs.fa_assembly.RAST.CDS.2151 and bin25_IDBA_re-assembly_contigs.fa_assembly.RAST.CDS.2150 and bin25_IDBA_re-assembly_contigs.fa_assembly.RAST.CDS.1157_mRNA and bin25_IDBA_re-assembly_contigs.fa_assembly.RAST.CDS.614 and bin25_IDBA_re-assembly_contigs.fa_assembly.RAST.CDS.683_mRNA and bin25_IDBA_re-assembly_contigs.fa_assembly.RAST.CDS.614_mRNA and bin25_IDBA_re-assembly_contigs.fa_assembly.RAST.CDS.2150_mRNA and bin25_IDBA_re-assembly_contigs.fa_assembly.RAST.CDS.319 and bin25_IDBA_re-assembly_contigs.fa_assembly.RAST.CDS.2151_mRNA and bin25_IDBA_re-assembly_contigs.fa_assembly.RAST.CDS.683 and bin25_IDBA_re-assembly_contigs.fa_assembly.RAST.CDS.1157 and bin25_IDBA_re-assembly_contigs.fa_assembly.RAST.CDS.319_mRNA | -
rxn07193_c0: 3-(indol-3-yl)pyruvate:ferredoxin oxidoreductase (decarboxylating,CoA-indole-acetylating) | CoA + Indolepyruvate + Oxidizedferredoxin ⇌ CO2 + S-2-(Indol-3-yl)acetyl-CoA + Reducedferredoxin | cytosol | 1.2.7.8 | bin25_IDBA_re-assembly_contigs.fa_assembly.RAST.CDS.516_mRNA and bin25_IDBA_re-assembly_contigs.fa_assembly.RAST.CDS.515 and bin25_IDBA_re-assembly_contigs.fa_assembly.RAST.CDS.516 and bin25_IDBA_re-assembly_contigs.fa_assembly.RAST.CDS.515_mRNA | -
rxn05447_c0: 8-methyl-trans-non-2-enoyl-ACP:NAD+ oxidoreductase (A-specific) | NADH + H+ + 8-methyl-trans-non-2-enoyl-ACP → NAD + 8-methyl-nonanoyl-ACP | cytosol | 1.3.1.0 | bin25_IDBA_re-assembly_contigs.fa_assembly.RAST.CDS.869_mRNA and bin25_IDBA_re-assembly_contigs.fa_assembly.RAST.CDS.869 | -
rxn05740_c0: 1,4-alpha-glucan-branching enzyme | Phosphate + Glycogen ⇌ Glucose-1-phosphate + glycogen(n-1) | cytosol | - | bin25_IDBA_re-assembly_contigs.fa_assembly.RAST.CDS.1803_mRNA and bin25_IDBA_re-assembly_contigs.fa_assembly.RAST.CDS.960_mRNA and bin25_IDBA_re-assembly_contigs.fa_assembly.RAST.CDS.1803 and bin25_IDBA_re-assembly_contigs.fa_assembly.RAST.CDS.960 | -
rxn05295_c0: mRNA synthesis | 0.524496 ATP + 0.644609 GTP + 0.400378 CTP + 0.432409 UTP → mRNA + 2.00189 PPi | cytosol | - | bin25_IDBA_re-assembly_contigs.fa_assembly.RAST.CDS.668_mRNA and bin25_IDBA_re-assembly_contigs.fa_assembly.RAST.CDS.1444 and bin25_IDBA_re-assembly_contigs.fa_assembly.RAST.CDS.2511 and bin25_IDBA_re-assembly_contigs.fa_assembly.RAST.CDS.2510_mRNA and bin25_IDBA_re-assembly_contigs.fa_assembly.RAST.CDS.2511_mRNA and bin25_IDBA_re-assembly_contigs.fa_assembly.RAST.CDS.1202_mRNA and bin25_IDBA_re-assembly_contigs.fa_assembly.RAST.CDS.76 and bin25_IDBA_re-assembly_contigs.fa_assembly.RAST.CDS.1444_mRNA and bin25_IDBA_re-assembly_contigs.fa_assembly.RAST.CDS.76_mRNA and bin25_IDBA_re-assembly_contigs.fa_assembly.RAST.CDS.2027 and bin25_IDBA_re-assembly_contigs.fa_assembly.RAST.CDS.2510 and bin25_IDBA_re-assembly_contigs.fa_assembly.RAST.CDS.668 and bin25_IDBA_re-assembly_contigs.fa_assembly.RAST.CDS.2027_mRNA and bin25_IDBA_re-assembly_contigs.fa_assembly.RAST.CDS.669 and bin25_IDBA_re-assembly_contigs.fa_assembly.RAST.CDS.1202 and bin25_IDBA_re-assembly_contigs.fa_assembly.RAST.CDS.669_mRNA | -
rxn06526_c0: protein-dithiol:NADP+ oxidoreductase | NADP + Protein dithiol ⇌ NADPH + H+ + Protein disulfide | cytosol | 1.8.1.8 | bin25_IDBA_re-assembly_contigs.fa_assembly.RAST.CDS.2202_mRNA and bin25_IDBA_re-assembly_contigs.fa_assembly.RAST.CDS.2202 | -
rxn00950_c0: Cystathionine L-homocysteine-lyase (deaminating) | H2O + Cystathionine → NH3 + Pyruvate + Homocysteine | cytosol | 4.4.1.8 | bin25_IDBA_re-assembly_contigs.fa_assembly.RAST.CDS.1339_mRNA and bin25_IDBA_re-assembly_contigs.fa_assembly.RAST.CDS.1339 | -
rxn00460_c0: UTP:pyruvate 2-O-phosphotransferase | Pyruvate + UTP → UDP + Phosphoenolpyruvate + H+ | cytosol | 2.7.1.40 | bin25_IDBA_re-assembly_contigs.fa_assembly.RAST.CDS.2171 and bin25_IDBA_re-assembly_contigs.fa_assembly.RAST.CDS.2473 and bin25_IDBA_re-assembly_contigs.fa_assembly.RAST.CDS.2473_mRNA and bin25_IDBA_re-assembly_contigs.fa_assembly.RAST.CDS.2171_mRNA | -
rxn00411_c0: CTP:pyruvate 2-O-phosphotransferase | Pyruvate + CTP → Phosphoenolpyruvate + H+ + CDP | cytosol | 2.7.1.40 | bin25_IDBA_re-assembly_contigs.fa_assembly.RAST.CDS.2171 and bin25_IDBA_re-assembly_contigs.fa_assembly.RAST.CDS.2473 and bin25_IDBA_re-assembly_contigs.fa_assembly.RAST.CDS.2473_mRNA and bin25_IDBA_re-assembly_contigs.fa_assembly.RAST.CDS.2171_mRNA | -
rxn10255_c0: isotetradecanoyl-Diacylglycerol kinase | ATP + 1,2-Diisotetradecanoyl-sn-glycerol ⇌ ADP + 1,2-diisotetradecanoyl-sn-glycerol 3-phosphate | cytosol | 2.7.1.107 | bin25_IDBA_re-assembly_contigs.fa_assembly.RAST.CDS.2248_mRNA and bin25_IDBA_re-assembly_contigs.fa_assembly.RAST.CDS.2248 | -
rxn10222_c0: isotetradecanoyl-phosphatidate cytidylyltransferase | CTP + 1,2-diisotetradecanoyl-sn-glycerol 3-phosphate → PPi + H+ + CDP-1,2-diisotetradecanoylglycerol | cytosol | 2.7.7.41 | bin25_IDBA_re-assembly_contigs.fa_assembly.RAST.CDS.1923 and bin25_IDBA_re-assembly_contigs.fa_assembly.RAST.CDS.1923_mRNA | -
rxn10228_c0: isotetradecanoyl-CDPdiacylglycerol-serine O-phosphatidyltransferase | L-Serine + CDP-1,2-diisotetradecanoylglycerol → CMP + 2 H+ + Diisotetradecanoylphosphatidylserine | cytosol | 2.7.8.8 | bin25_IDBA_re-assembly_contigs.fa_assembly.RAST.CDS.1679 and bin25_IDBA_re-assembly_contigs.fa_assembly.RAST.CDS.1679_mRNA | -
rxn10234_c0: isotetradecanoyl-phosphatidylserine decarboxylase | 2 H+ + Diisotetradecanoylphosphatidylserine → CO2 + Diisotetradecanoylphosphatidylethanolamine | cytosol | 4.1.1.65 | bin25_IDBA_re-assembly_contigs.fa_assembly.RAST.CDS.1678_mRNA and bin25_IDBA_re-assembly_contigs.fa_assembly.RAST.CDS.1678 | -
rxn11663_c0: 4-(phosphonooxy)threonine:NAD oxidoreductase | NAD + 4-(Phosphonooxy)-threonine → NADH + CO2 + 3-Amino-2-oxopropyl phosphate | cytosol | 1.1.1.262 | bin25_IDBA_re-assembly_contigs.fa_assembly.RAST.CDS.1468_mRNA and bin25_IDBA_re-assembly_contigs.fa_assembly.RAST.CDS.1468 | -
rxn14061_c0: trans,trans,cis-geranylgeranyl-diphosphate:isopentenyl-diphosphategeranylgeranylcistransferase | Isopentenyldiphosphate + trans,trans,cis-Geranylgeranyl diphosphate → PPi + H+ + ditrans,dicis-Pentaprenyl diphosphate | cytosol | 2.5.1.-, 2.5.1.31 | bin25_IDBA_re-assembly_contigs.fa_assembly.RAST.CDS.633_mRNA and bin25_IDBA_re-assembly_contigs.fa_assembly.RAST.CDS.633 | -
rxn14333_c0: ditrans,dicis-pentaprenyl-diphosphate:isopentenyl-diphosphatepentaprenylcistransferase | Isopentenyldiphosphate + ditrans,dicis-Pentaprenyl diphosphate → PPi + H+ + ditrans,tricis-Hexaprenyl diphosphate | cytosol | 2.5.1.-, 2.5.1.31 | bin25_IDBA_re-assembly_contigs.fa_assembly.RAST.CDS.633_mRNA and bin25_IDBA_re-assembly_contigs.fa_assembly.RAST.CDS.633 | -
rxn14334_c0: ditrans,tricis-hexaprenyl-diphosphate:isopentenyl-diphosphatehexaprenylcistransferase | Isopentenyldiphosphate + ditrans,tricis-Hexaprenyl diphosphate → PPi + H+ + ditrans,tetracis-Heptaprenyl diphosphate | cytosol | 2.5.1.-, 2.5.1.31 | bin25_IDBA_re-assembly_contigs.fa_assembly.RAST.CDS.633_mRNA and bin25_IDBA_re-assembly_contigs.fa_assembly.RAST.CDS.633 | -
rxn14040_c0: ditrans,tetracis-heptaprenyl-diphosphate:isopentenyl-diphosphateheptaprenylcistransferase | Isopentenyldiphosphate + ditrans,tetracis-Heptaprenyl diphosphate → PPi + H+ + ditrans,pentacis-Octaprenyl diphosphate | cytosol | 2.5.1.-, 2.5.1.31 | bin25_IDBA_re-assembly_contigs.fa_assembly.RAST.CDS.633_mRNA and bin25_IDBA_re-assembly_contigs.fa_assembly.RAST.CDS.633 | -
rxn14011_c0: ditrans,pentacis-octaprenyl-diphosphate:isopentenyl-diphosphateoctaprenylcistransferase | Isopentenyldiphosphate + ditrans,pentacis-Octaprenyl diphosphate → PPi + H+ + ditrans,hexacis-Nonaprenyl diphosphate | cytosol | 2.5.1.-, 2.5.1.31 | bin25_IDBA_re-assembly_contigs.fa_assembly.RAST.CDS.633_mRNA and bin25_IDBA_re-assembly_contigs.fa_assembly.RAST.CDS.633 | -
rxn13957_c0: ditrans,hexacis-nonaprenyl-diphosphate:isopentenyl-diphosphatenonaprenylcistransferase | Isopentenyldiphosphate + ditrans,hexacis-Nonaprenyl diphosphate → PPi + H+ + all trans Decaprenyl diphosphate | cytosol | 2.5.1.-, 2.5.1.31 | bin25_IDBA_re-assembly_contigs.fa_assembly.RAST.CDS.633_mRNA and bin25_IDBA_re-assembly_contigs.fa_assembly.RAST.CDS.633 | -
rxn05030_c0: di-trans,poly-cis-decaprenyl-diphosphate:isopentenyl-diphosphate undecaprenylcistransferase | Isopentenyldiphosphate + all trans Decaprenyl diphosphate → PPi + H+ + Bactoprenyl diphosphate | cytosol | 2.5.1.-, 2.5.1.31 | bin25_IDBA_re-assembly_contigs.fa_assembly.RAST.CDS.633_mRNA and bin25_IDBA_re-assembly_contigs.fa_assembly.RAST.CDS.633 | -
rxn04132_c0: rxn04132 | H2O + 5-Hydroxyisourate → CO2 + H+ + (R)-Allantoin | cytosol | - | - | -
rxn04133_c0: rxn04133 | H2O + 5-Hydroxyisourate → CO2 + H+ + Allantoin | cytosol | - | - | -
rxn23589_c0: RXN-13329 | NH3 + Glyoxalate → H2O + Iminoglycine | cytosol | - | - | -
rxn12008_c0: rxn12008 | all-trans-Heptaprenyl diphosphate + Isopentenyldiphosphate → PPi + H+ + Farnesylfarnesylgeraniol | cytosol | 2.5.1.- | - | -
rxn10336_c0: stearoyl-cardiolipin synthase | 2 Phosphatidylglycerol dioctadecanoyl → Glycerol + Stearoylcardiolipin (B. subtilis) | cytosol | - | - | -
rxn05229_c0: NCAIR synthetase and NCAIR mutase | ATP + H2CO3 + AIR → ADP + Phosphate + H+ + 5'-Phosphoribosyl-4-carboxy-5-aminoimidazole | cytosol | - | - | -
rxn10966_c0: NTRARz | H2O + Nitrite + trdox → Nitrate + trdrd | cytosol | - | - | -